One subsystem of 1236608.7 (emmamglass/PATHGENN), a genome-scale metabolic model of Moraxella catarrhalis BBH18: 13 reactions and 14 genes.
The model file names no subsystems; reactions are grouped by the subsystem or pathway that their identifiers have in BiGG, VMH, KEGG or MetaCyc, so a group may be only a fragment of its pathway.
Gene identifiers with a prefix, such as rub:GBA63_11955, appear to be sequence matches in KEGG and can belong to other species.

reaction | equation | compartment | EC | gene rule | PMID
Acetolactate Synthase | 2 Pyruvate + H+ => ALCTT + CO2 | cytosol | 2.2.1.6 | rub:GBA63_11955 or mct:MCR_1547 or mct:MCR_1548 | -
2,3-Dihydroxy-3-Methylbutanoate:Nadp+ Oxidoreductase (Isomerizing) | NADPH + H+ + ALCTT <=> NADP + 2,3-Dihydroxy-isovalerate | cytosol | 1.1.1.86 | mct:MCR_1546 | -
2,3-Dihydroxy-3-methylbutanoate hydro-lyase | 2,3-Dihydroxy-isovalerate => H2O + 3-Methyl-2-oxobutanoate | cytosol | 4.2.1.9 | mct:MCR_0466 | -
3-CH3-2-OXOBUTANOATE-OH-CH3-XFER-RXN | H2O + 3-Methyl-2-oxobutanoate + 5-10-Methylenetetrahydrofolate <=> 2-Dehydropantoate + Tetrahydrofolate | cytosol | 2.1.2.11 | mct:MCR_1834 | -
CoA:apo-[acyl-carrier-protein] pantetheinephosphotransferase | apo-ACP + CoA <=> Adenosine 3-5-bisphosphate + ACP | cytosol | 2.7.8.-, 2.7.8.7 | mct:MCR_1378 | -
ATP:pantothenate 4'-phosphotransferase | Pantetheine + ATP <=> Phosphopantetheine + ADP + H+ | cytosol | 2.7.1.33, 2.7.1.34 | mct:MCR_0268 | -
Dephospho-CoA nucleotidohydrolase | H2O + Dephospho-CoA <=> AMP + 2 H+ + Phosphopantetheine | cytosol | 3.6.1.9 | mcat:MC25239_01746 or hco:LOKO_01610 | -
Pantetheine-Phosphate Adenylyltransferase | ATP + Phosphopantetheine => PPi + Dephospho-CoA | cytosol | 2.7.7.3 | mct:MCR_1710 | -
Dephospho-Coa Kinase | Dephospho-CoA + ATP => CoA + ADP + H+ | cytosol | 2.7.1.24 | ntt:TAO_1727 or mct:MCR_0106 | -
ATP:pantothenate 4'-phosphotransferase | ATP + PAN <=> ADP + H+ + 4-phosphopantothenate | cytosol | 2.7.1.33 | mct:MCR_0268 | -
(R)-4'-Phosphopantothenate:L-Cysteine Ligase | 4-phosphopantothenate + CTP + L-Cysteine => CMP + PPi + 2 H+ + (R)-4'-Phosphopantothenoyl-L-cysteine | cytosol | 6.3.2.5 | mct:MCR_1391 | -
N-[(R)-4'-Phosphopantothenoyl]-L-cysteine carboxy-lyase | (R)-4'-Phosphopantothenoyl-L-cysteine + H+ => Phosphopantetheine + CO2 | cytosol | 4.1.1.36 | mct:MCR_1391 | -
ATP:pantothenate 4'-phosphotransferase | N-Pantothenoylcysteine + ATP <=> ADP + H+ + (R)-4'-Phosphopantothenoyl-L-cysteine | cytosol | 2.7.1.33 | mct:MCR_0268 | -

Subsystem: Pantothenate and CoA biosynthesis